Nucleotide salvage pathway in an organism or community that the file does not name
Subsystem of Pseudogracilibacillus_sp_MAG_01_testmultiplegenomes (TheMEMOLab/SalmonMicrobialGenomeAtlas_SMGA), a genome-scale metabolic model of an organism or community that the file does not name. It holds 4 reactions and 3 genes.

1. Adenine Phosphoribosyltransferase (ADPT), EC 2.4.2.7, 2.4.2.8
   Adenine + 5-Phospho-alpha-D-ribose 1-diphosphate → AMP + Diphosphate  (cytosol)
   Genes: Pseudogracilibacillus_sp._MAG_01__testmultiplegenomes.RAST.CDS.96

2. Guanine Phosphoribosyltransferase (GUAPRT), EC 2.4.2.22, 2.4.2.7, 2.4.2.8
   Guanine + 5-Phospho-alpha-D-ribose 1-diphosphate → GMP + Diphosphate  (cytosol)
   Genes: Pseudogracilibacillus_sp._MAG_01__testmultiplegenomes.RAST.CDS.1567

3. Hypoxanthine Phosphoribosyltransferase (Hypoxanthine) (HXPRT), EC 2.4.2.8
   Hypoxanthine + 5-Phospho-alpha-D-ribose 1-diphosphate → IMP + Diphosphate  (cytosol)
   Genes: Pseudogracilibacillus_sp._MAG_01__testmultiplegenomes.RAST.CDS.1567

4. uracil phosphoribosyltransferase (UPPRT), EC 2.4.2.9
   5-Phospho-alpha-D-ribose 1-diphosphate + uracil → Diphosphate + UMP  (cytosol)
   Genes: Pseudogracilibacillus_sp._MAG_01__testmultiplegenomes.RAST.CDS.1299